Path2Models BMID000000141938: Biosynthesis of vancomycin group antibiotics
Organism: Parvibaculum lavamentivorans (strain DS-1 / DSM 13023 / NCIMB 13966)
1 reaction and 2 genes.
The model assigns no subsystems; reactions are grouped by the KEGG pathway of their KEGG reaction, so a group may be only a fragment of its pathway. Arrows are two-way because the pipeline did not curate directions.

- H2O + dTDP-4-dehydro-6-deoxy-alpha-D-glucose <=> dTDP-alpha-D-glucose in the intracellular. dTDPglucose 4,6-hydro-lyase (EC 4.2.1.46), encoded by Plav_3306 or MetaCyc_GHQA_3352_MONOMER.

Genes: Plav_3306, MetaCyc_GHQA_3352_MONOMER